One subsystem of Latilactobacillus_curvatus_ELA214117_testmultiplegenomes (TheMEMOLab/SalmonMicrobialGenomeAtlas_SMGA), a genome-scale metabolic model of Latilactobacillus curvatus: 7 reactions and 7 genes.

- D-aspartate <=> L-aspartate in the cytosol. aspartase racemase (EC 5.1.1.13), encoded by Latilactobacillus_curvatus_ELA214117__testmultiplegenomes.RAST.CDS.607.
- L-aspartate + ATP + L-glutamine + H2O => AMP + L-asparagine + L-glutamate + H+ + Diphosphate in the cytosol. Asparagine Synthase (Glutamine-Hydrolysing) (EC 6.3.5.4), encoded by Latilactobacillus_curvatus_ELA214117__testmultiplegenomes.RAST.CDS.196.
- L-asparagine + H2O => L-aspartate + Ammonium in the cytosol. L-Asparagine Amidohydrolase / Cyanoamino Acid Metabolism / Nitrogen Metabolism Ec:3.5.1.1 Ec:3.5.1.38, encoded by Latilactobacillus_curvatus_ELA214117__testmultiplegenomes.RAST.CDS.817.
- L-aspartate + H+ <=> L-alanine + CO2 in the cytosol. L-aspartate 4-carboxy-lyase (L-alanine-forming) (EC 4.1.1.12), encoded by Latilactobacillus_curvatus_ELA214117__testmultiplegenomes.RAST.CDS.605.
- L-alanine <=> D-alanine in the cytosol. Alanine Racemase (EC 5.1.1.1), encoded by Latilactobacillus_curvatus_ELA214117__testmultiplegenomes.RAST.CDS.1659 or Latilactobacillus_curvatus_ELA214117__testmultiplegenomes.RAST.CDS.607.
- 2 D-alanine + ATP => ADP + D-Alanyl-D-alanine + H+ + phosphate in the cytosol. D-alanine--D-alanine ligase (EC 6.3.2.4), encoded by Latilactobacillus_curvatus_ELA214117__testmultiplegenomes.RAST.CDS.1923.
- 2-Oxoglutarate + L-aspartate <=> L-glutamate + Oxaloacetate in the cytosol. Aspartate Transaminase (EC 2.6.1.1), encoded by Latilactobacillus_curvatus_ELA214117__testmultiplegenomes.RAST.CDS.508.

Genes: Latilactobacillus_curvatus_ELA214117__testmultiplegenomes.RAST.CDS.1923, Latilactobacillus_curvatus_ELA214117__testmultiplegenomes.RAST.CDS.1659, Latilactobacillus_curvatus_ELA214117__testmultiplegenomes.RAST.CDS.607, Latilactobacillus_curvatus_ELA214117__testmultiplegenomes.RAST.CDS.196, Latilactobacillus_curvatus_ELA214117__testmultiplegenomes.RAST.CDS.605, Latilactobacillus_curvatus_ELA214117__testmultiplegenomes.RAST.CDS.508, Latilactobacillus_curvatus_ELA214117__testmultiplegenomes.RAST.CDS.817

Subsystem: Alanine and aspartate metabolism